Cardiolipin Biosynthesis CL(i-12:0/14:0/17:0/24:0) (SMP0230970)

Organism: Homo sapiens
Category: Metabolite Pathway / Metabolic

Summary:
Cardiolipin (CL) is an important component of the inner mitochondrial membrane where it constitutes about 20% of the total lipid composition. It is essential for the optimal function of numerous enzymes that are involved in mitochondrial energy metabolism (Wikipedia). Cardiolipin biosynthesis occurs mainly in the mitochondria, but there also exists an alternative synthesis route for CDP-diacylglycerol that takes place in the endoplasmic reticulum. This second route may supplement this pathway. All membrane-localized enzymes are coloured dark green in the image. First, dihydroxyacetone phosphate (or glycerone phosphate) from glycolysis is used by the cytosolic enzyme glycerol-3-phosphate dehydrogenase [NAD(+)] to synthesize sn-glycerol 3-phosphate. Second, the mitochondrial outer membrane enzyme glycerol-3-phosphate acyltransferase esterifies an acyl-group to the sn-1 position of sn-glycerol 3-phosphate to form 1-acyl-sn-glycerol 3-phosphate (lysophosphatidic acid or LPA). Third, the enzyme 1-acyl-sn-glycerol-3-phosphate acyltransferase converts LPA into phosphatidic acid (PA or 1,2-diacyl-sn-glycerol 3-phosphate) by esterifying an acyl-group to the sn-2 position of the glycerol backbone. PA is then transferred to the inner mitochondrial membrane to continue cardiolipin synthesis. Fourth, magnesium-dependent phosphatidate cytidylyltransferase catalyzes the conversion of PA into CDP-diacylglycerol. Fifth, CDP-diacylglycerol--glycerol-3-phosphate 3-phosphatidyltransferase synthesizes phosphatidylglycerophosphate (PGP). Sixth, phosphatidylglycerophosphatase and protein-tyrosine phosphatase dephosphorylates PGP to form phosphatidylglycerol (PG). Last, cardiolipin synthase catalyzes the synthesis of cardiolipin by transferring a phosphatidyl group from a second CDP-diacylglycerol to PG. It requires a divalent metal cation cofactor.

Reactions among these elements:
1. Dihydroxyacetone phosphate + NADH => Glycerol 3-phosphate + NAD; catalysed by Glycerol-3-phosphate dehydrogenase [NAD(+)], cytoplasmic (GPD1)
2. Isododecanoyl-CoA + Glycerol 3-phosphate => Coenzyme A + LysoPA(i-12:0/0:0); catalysed by Glycerol-3-phosphate acyltransferase (GPAM)

Proteins:
Glycerol-3-phosphate dehydrogenase [NAD(+)], cytoplasmic (GPD1, P21695); 1-Acyl-sn-glycerol-3-phosphate acyltransferase epsilon (AGPAT5, Q9NUQ2); Phosphatidate cytidylyltransferase 2 (CDS2, O95674); CDP-diacylglycerol--glycerol-3-phosphate 3-phosphatidyltransferase, mitochondrial (PGS1, Q32NB8); Phosphatidylglycerophosphatase and protein-tyrosine phosphatase 1 (PTPMT1, Q8WUK0); Cardiolipin synthase (CRLS1, Q9UJA2); Glycerol-3-phosphate acyltransferase

Genes in the diagram:
GPAM

Metabolites:
Coenzyme A; Cytidine monophosphate; Cytidine triphosphate; Dihydroxyacetone phosphate; Glycerol 3-phosphate; Hydrogen Ion; Isododecanoyl-CoA; LysoPA(i-12:0/0:0); NAD; NADH; PG(16:0/16:0); Phosphate; Pyrophosphate; Tetradecanoyl-CoA ; Water

References:
PMID 16678169, PMID 21173190, PMID 22409430, PMID 18238778, PMID 24549054, PMID 7772607, PMID 14702039, PMID 17974005